De Novo Triacylglycerol Biosynthesis TG(20:2(11Z,14Z)/20:4(8Z,11Z,14Z,17Z)/22:5(7Z,10Z,13Z,16Z,19Z)) (SMP0034734, PW035636)

Organism: Homo sapiens
Category: Metabolite Pathway / Metabolic

Summary:
A triglyceride (TG, triacylglycerol, TAG, or triacylglyceride) is an ester derived from glycerol and three fatty acids. Triglycerides are the main constituents of body fat in humans and other animals, as well as vegetable fat. They are also present in the blood to enable the bidirectional transference of adipose fat and blood glucose from the liver, and are a major component of human skin oils. (Wikipedia) De novo biosynthesis of triglycerides is also known as the phosphatidic acid pathway, and it is mainly associated with the liver and adipose tissue. All membrane-localized enzymes are coloured dark green in the image. First, dihydroxyacetone phosphate (or glycerone phosphate) from glycolysis is used by the cytosolic enzyme glycerol-3-phosphate dehydrogenase [NAD(+)] to synthesize sn-glycerol 3-phosphate. Second, the mitochondrial outer membrane enzyme glycerol-3-phosphate acyltransferase esterifies an acyl-group to the sn-1 position of sn-glycerol 3-phosphate to form 1-acyl-sn-glycerol 3-phosphate (lysophosphatidic acid or LPA). The next three steps are localized to the endoplasmic reticulum membrane. The enzyme 1-acyl-sn-glycerol-3-phosphate acyltransferase converts LPA into phosphatidic acid (1,2-diacyl-sn-glycerol 3-phosphate) by esterifying an acyl-group to the sn-2 position of the glycerol backbone. Next, magnesium-dependent phosphatidate phosphatase catalyzes the conversion of phosphatidic acid into diacylglycerol. Last, the enzyme diacylglycerol O-acyltransferase synthesizes triacylglycerol from diacylglycerol and a fatty acyl-CoA.

Proteins:
Glycerol-3-phosphate acyltransferase 1, mitochondrial (GPAM, Q9HCL2); Glycerol-3-phosphate dehydrogenase [NAD(+)], cytoplasmic (GPD1, P21695); 1-acyl-sn-glycerol-3-phosphate acyltransferase alpha (AGPAT1, Q99943); Diacylglycerol O-acyltransferase 1 (DGAT1, O75907); Phosphatidate phosphatase LPIN1 (LPIN1, Q14693)

Metabolites:
Clupanodonoyl-CoA; Coenzyme A; DG(20:2(11Z,14Z)/20:4(8Z,11Z,14Z,17Z)/0:0); Dihydroxyacetone phosphate; Eicosadienoyl-CoA; Eicosatetraenoyl-CoA; Glycerol 3-phosphate; Hydrogen Ion; LPA(20:2(11Z,14Z)/0:0); NAD; NADH; PA(20:2(11Z,14Z)/20:4(8Z,11Z,14Z,17Z)); Phosphate; TG(20:2(11Z,14Z)/20:4(8Z,11Z,14Z,17Z)/22:5(7Z,10Z,13Z,16Z,19Z)); Water

Steps:
1. NADH + Dihydroxyacetone phosphate + Hydrogen Ion => NAD + Glycerol 3-phosphate; catalysed by Glycerol-3-phosphate dehydrogenase [NAD(+)], cytoplasmic (GPD1)
2. Eicosadienoyl-CoA + Glycerol 3-phosphate => Coenzyme A + LPA(20:2(11Z,14Z)/0:0); catalysed by Glycerol-3-phosphate acyltransferase 1, mitochondrial (GPAM)
3. Eicosatetraenoyl-CoA + LPA(20:2(11Z,14Z)/0:0) => Coenzyme A + PA(20:2(11Z,14Z)/20:4(8Z,11Z,14Z,17Z)); catalysed by 1-acyl-sn-glycerol-3-phosphate acyltransferase alpha (AGPAT1)
4. Water + PA(20:2(11Z,14Z)/20:4(8Z,11Z,14Z,17Z)) => DG(20:2(11Z,14Z)/20:4(8Z,11Z,14Z,17Z)/0:0) + Phosphate; catalysed by Phosphatidate phosphatase LPIN1 (LPIN1)
5. Clupanodonoyl-CoA + DG(20:2(11Z,14Z)/20:4(8Z,11Z,14Z,17Z)/0:0) => Coenzyme A + TG(20:2(11Z,14Z)/20:4(8Z,11Z,14Z,17Z)/22:5(7Z,10Z,13Z,16Z,19Z)); catalysed by Diacylglycerol O-acyltransferase 1 (DGAT1)

Linked pathways:
Glycolysis via Dihydroxyacetone phosphate

References:
PMID 18238778, PMID 21873652, PMID 16214399, PMID 8944226, PMID 24549054, PMID 7772607, PMID 14702039, PMID 17974005